Fructose and mannose metabolism in an organism or community that the file does not name
Subsystem of SRR9274662.asm1 (Gibbons-Lab/2021_microbiome_course_data), a genome-scale metabolic model of an organism or community that the file does not name. It holds 8 reactions and 6 genes.
The model file names no subsystems; reactions are grouped by the subsystem or pathway that their identifiers have in BiGG, VMH, KEGG or MetaCyc, so a group may be only a fragment of its pathway.

1. A6PAG
   ATP + D-Galactose -> ADP + D-Galactose 6-phosphate + H+  (cytosol)
   Genes: k141_9_54

2. A6PAG2
   ATP + Beta D-Galactose -> ADP + D-Galactose 6-phosphate + H+  (cytosol)
   Genes: k141_9_54

3. CD6P
   CTP + D-Fructose 6-phosphate -> CDP + D-Fructose 1,6-bisphosphate + H+  (cytosol)
   Genes: k141_105_21

4. D Fructose 1 phosphate D glyceraldehyde 3 phosphate lyase, EC 4.1.2.13
   D-Fructose 1-phosphate <-> Dihydroxyacetone phosphate + D-Glyceraldehyde  (cytosol)
   Genes: k141_63_31

5. ID6P
   D-Fructose 6-phosphate + ITP -> D-Fructose 1,6-bisphosphate + H+ + IDP  (cytosol)
   Genes: k141_105_21

6. Mannose 1 phosphate guanylyltransferase, EC 2.7.7.13
   GTP + H+ + D-Mannose 1-phosphate -> GDP-D-mannose + Diphosphate  (cytosol)
   Genes: k141_40_28 or k141_90_26

7. D sorbitol dehydrogenase  D fructose producing, EC 1.1.1.14, 1.1.1.15
   NAD+ + D-Sorbitol -> D-Fructose + H+ + NADH  (cytosol)
   Genes: k141_105_279

8. UTP:D-fructose-6-phosphate 1-phosphotransferase EC:2.7.1.11
   D-Fructose 6-phosphate + UTP -> D-Fructose 1,6-bisphosphate + H+ + UDP  (cytosol)
   Genes: k141_105_21

Genes: k141_9_54, k141_105_21, k141_63_31, k141_40_28, k141_90_26, k141_105_279